Gut microbiome atlas model msp_0825: Carbon fixation in photosynthetic organisms
Organism: Firmicutes bacterium CAG:791 (metagenomic species pangenome msp_0825)
3 reactions.
The model file names no subsystems; reactions are grouped by the subsystem or pathway that their identifiers have in BiGG, VMH, KEGG or MetaCyc, so a group may be only a fragment of its pathway.

- Phosphate + H+ + D-fructose-6-phosphate -> H2O + Acetylphosphate + D-Erythrose4-phosphate in the cytosol. D-Fructose-6-phosphate D-erythrose-4-phosphate-lyase (EC 4.1.2.9, 4.1.2.22), no gene assigned.
- D-fructose-6-phosphate + Glyceraldehyde3-phosphate <-> D-Xylulose5-phosphate + D-Erythrose4-phosphate in the cytosol. D-Fructose 6-phosphate:D-glyceraldehyde-3-phosphate glycolaldehyde (EC 2.2.1.1), no gene assigned.
- Sedoheptulose 1,7-bisphosphate <-> Glycerone-phosphate + D-Erythrose4-phosphate in the cytosol. Sedoheptulose 1,7-bisphosphate D-glyceraldehyde-3-phosphate-lyase (EC 4.1.2.13), no gene assigned.